Glutathione metabolism in Aliivibrio salmonicida (strain LFI1238)
Subsystem of Path2Models BMID000000141754, a genome-scale metabolic model of Aliivibrio salmonicida (strain LFI1238). It holds 10 reactions and 11 genes.
The model assigns no subsystems; reactions are grouped by the KEGG pathway of their KEGG reaction, so a group may be only a fragment of its pathway. Arrows are two-way because the pipeline did not curate directions.

1. D-glucose-6-phosphate:NADP+ 1-oxidoreductase (MNXR2456_i), EC 1.1.1.49
   H(+) + 6-O-phosphono-D-glucono-1,5-lactone + NADPH <=> NADP(+) + beta-D-glucose 6-phosphate(2-)  (intracellular)
   Genes: VSAL_II0687

2. 6-phospho-D-gluconate:NADP+ 2-oxidoreductase (decarboxylating) (MNXR2793_i), EC 1.1.1.-, 1.1.1.44
   CO(2) + D-ribulose 5-phosphate(2-) + NADPH <=> 6-phosphonatooxy-D-gluconate + NADP(+)  (intracellular)
   Genes: VSAL_II0685

3. Isocitrate:NADP+ oxidoreductase (decarboxylating) (MNXR31729_i), EC 1.1.1.42
   CO(2) + 2-oxoglutarate + NADPH <=> NADP(+) + isocitrate(3-)  (intracellular)
   Genes: VSAL_I2205

4. glutathione:NADP+ oxidoreductase (MNXR2826_i), EC 1.6.4.2, 1.8.1.7
   H(+) + glutathione disulfide(2-) + NADPH <=> NADP(+) + 2 glutathione  (intracellular)
   Genes: VSAL_I0120

5. gamma-L-glutamyl-L-cysteine:glycine ligase (ADP-forming) (MNXR2832_i), EC 6.3.2.3
   H(+) + glutathione + ADP + phosphate <=> glycine + ATP + L-gamma-glutamyl-L-cysteinate(1-)  (intracellular)
   Genes: VSAL_I0548

6. L-glutamate:L-cysteine gamma-ligase (ADP-forming) (MNXR32879_i), EC 6.3.2.2
   H(+) + L-gamma-glutamyl-L-cysteinate(1-) + ADP + phosphate <=> ATP + L-cysteine zwitterion + L-glutamate  (intracellular)
   Genes: VSAL_I0643

7. L-cysteinylglycine dipeptidase (MNXR718_i), EC 3.4.11.1, 3.4.11.2, 3.4.11.23, 3.4.13.-, 3.4.13.18, 3.4.13.3
   H2O + L-cysteinylglycine <=> glycine + L-cysteine zwitterion  (intracellular)
   Genes: VSAL_I0526 or VSAL_I0724 or VSAL_I0973

8. R04951 (MNXR15854_i), EC 3.4.11.1, 3.4.11.2, 3.4.11.23, 3.4.13.-
   H2O + R-S-Cysteinylglycine <=> S-alkyl-L-cysteine + glycine  (intracellular)
   Genes: VSAL_I0526 or VSAL_I0724 or VSAL_I0973

9. RX:glutathione R-transferase (MNXR51629_i), EC 2.5.1.18
   hexyl group + R-S-Glutathione <=> glutathione + RX  (intracellular)
   Genes: VSAL_I1807

10. L-ornithine carboxy-lyase (putrescine-forming) (MNXR3986_i), EC 4.1.1.17
   H(+) + L-ornithinium(1+) <=> putrescine + CO(2)  (intracellular)
   Genes: VSAL_II1066

Genes: VSAL_II0685, VSAL_II0687, VSAL_II1066, VSAL_I2205, VSAL_I0548, VSAL_I0643, VSAL_I1807, VSAL_I0120, VSAL_I0526, VSAL_I0724, VSAL_I0973